# Cardiolipin Biosynthesis CL(16:0/18:2(9Z,12Z)/16:0/22:5(4Z,7Z,10Z,13Z,16Z)) (SMP0068712, PW069725)

Organism: Mus musculus
Category: Metabolic

## Summary
Cardiolipin (CL) is an important component of the inner mitochondrial membrane where it constitutes about 20% of the total lipid composition. It is essential for the optimal function of numerous enzymes that are involved in mitochondrial energy metabolism (Wikipedia). Cardiolipin biosynthesis occurs mainly in the mitochondria, but there also exists an alternative synthesis route for CDP-diacylglycerol that takes place in the endoplasmic reticulum. This second route may supplement this pathway. All membrane-localized enzymes are coloured dark green in the image. First, dihydroxyacetone phosphate (or glycerone phosphate) from glycolysis is used by the cytosolic enzyme glycerol-3-phosphate dehydrogenase [NAD(+)] to synthesize sn-glycerol 3-phosphate. Second, the mitochondrial outer membrane enzyme glycerol-3-phosphate acyltransferase esterifies an acyl-group to the sn-1 position of sn-glycerol 3-phosphate to form 1-acyl-sn-glycerol 3-phosphate (lysophosphatidic acid or LPA). Third, the enzyme 1-acyl-sn-glycerol-3-phosphate acyltransferase converts LPA into phosphatidic acid (PA or 1,2-diacyl-sn-glycerol 3-phosphate) by esterifying an acyl-group to the sn-2 position of the glycerol backbone. PA is then transferred to the inner mitochondrial membrane to continue cardiolipin synthesis. Fourth, magnesium-dependent phosphatidate cytidylyltransferase catalyzes the conversion of PA into CDP-diacylglycerol. Fifth, CDP-diacylglycerol--glycerol-3-phosphate 3-phosphatidyltransferase synthesizes phosphatidylglycerophosphate (PGP). Sixth, phosphatidylglycerophosphatase and protein-tyrosine phosphatase dephosphorylates PGP to form phosphatidylglycerol (PG). Last, cardiolipin synthase catalyzes the synthesis of cardiolipin by transferring a phosphatidyl group from a second CDP-diacylglycerol to PG. It requires a divalent metal cation cofactor.

## Proteins
Glycerol-3-phosphate acyltransferase 1, mitochondrial (Gpam, Q61586); Phosphatidylglycerophosphatase and protein-tyrosine phosphatase 1 (Ptpmt1, Q66GT5); CDP-diacylglycerol--glycerol-3-phosphate 3-phosphatidyltransferase, mitochondrial (Pgs1, Q8BHF7); Phosphatidate cytidylyltransferase 2 (Cds2, Q99L43); 1-acyl-sn-glycerol-3-phosphate acyltransferase epsilon (Agpat5, Q9D1E8); Cardiolipin synthase (CMP-forming) (Crls1, Q80ZM8); Glycerol-3-phosphate dehydrogenase [NAD(+)], cytoplasmic (Gpd1, P13707)

## Metabolites
CDP-DG(16:0/18:2(9Z,12Z)); CDP-DG(16:0/22:5(4Z,7Z,10Z,13Z,16Z)); CL(16:0/18:2(9Z,12Z)/16:0/22:5(4Z,7Z,10Z,13Z,16Z)); Coenzyme A; Cytidine monophosphate; Cytidine triphosphate; Dihydroxyacetone phosphate; Glycerol 3-phosphate; Hydrogen Ion; LPA(16:0/0:0); Linoleoyl-CoA; NAD; NADH; PA(16:0/18:2(9Z,12Z)); PG(16:0/18:2(9Z,12Z)); PGP(16:0/18:2(9Z,12Z)); Palmityl-CoA; Phosphate; Pyrophosphate; Water

## Steps
1. NADH + Dihydroxyacetone phosphate + Hydrogen Ion => NAD + Glycerol 3-phosphate; catalyst: Glycerol-3-phosphate dehydrogenase [NAD(+)], cytoplasmic (Gpd1)
2. Palmityl-CoA + Glycerol 3-phosphate => Coenzyme A + LPA(16:0/0:0); catalyst: Glycerol-3-phosphate acyltransferase 1, mitochondrial (Gpam)
3. Linoleoyl-CoA + LPA(16:0/0:0) => Coenzyme A + PA(16:0/18:2(9Z,12Z)); catalyst: 1-acyl-sn-glycerol-3-phosphate acyltransferase epsilon (Agpat5)
4. Transport: PA(16:0/18:2(9Z,12Z)) [Mitochondrial Outer Membrane] => PA(16:0/18:2(9Z,12Z)) [Mitochondrial Inner Membrane]
5. Cytidine triphosphate + PA(16:0/18:2(9Z,12Z)) => CDP-DG(16:0/18:2(9Z,12Z)) + Pyrophosphate; catalyst: Phosphatidate cytidylyltransferase 2 (Cds2); EC 2.7.7.41
6. CDP-DG(16:0/18:2(9Z,12Z)) + Glycerol 3-phosphate => Cytidine monophosphate + PGP(16:0/18:2(9Z,12Z)); catalyst: CDP-diacylglycerol--glycerol-3-phosphate 3-phosphatidyltransferase, mitochondrial (Pgs1); EC 2.7.8.5
7. Water + PGP(16:0/18:2(9Z,12Z)) => PG(16:0/18:2(9Z,12Z)) + Phosphate; catalyst: Phosphatidylglycerophosphatase and protein-tyrosine phosphatase 1 (Ptpmt1)
8. CDP-DG(16:0/22:5(4Z,7Z,10Z,13Z,16Z)) + PG(16:0/18:2(9Z,12Z)) => Cytidine monophosphate + CL(16:0/18:2(9Z,12Z)/16:0/22:5(4Z,7Z,10Z,13Z,16Z)); catalyst: Cardiolipin synthase (CMP-forming) (Crls1)

## Linked pathways
Glycolysis via Dihydroxyacetone phosphate